# Cardiolipin Biosynthesis CL(14:0/i-14:0/i-16:0/a-17:0) (PW204908)

Organism: Homo sapiens
Category: Metabolic

## Description
Cardiolipin (CL) is an important component of the inner mitochondrial membrane where it constitutes about 20% of the total lipid composition. It is essential for the optimal function of numerous enzymes that are involved in mitochondrial energy metabolism (Wikipedia). Cardiolipin biosynthesis occurs mainly in the mitochondria, but there also exists an alternative synthesis route for CDP-diacylglycerol that takes place in the endoplasmic reticulum. This second route may supplement this pathway. All membrane-localized enzymes are coloured dark green in the image. First, dihydroxyacetone phosphate (or glycerone phosphate) from glycolysis is used by the cytosolic enzyme glycerol-3-phosphate dehydrogenase [NAD(+)] to synthesize sn-glycerol 3-phosphate. Second, the mitochondrial outer membrane enzyme glycerol-3-phosphate acyltransferase esterifies an acyl-group to the sn-1 position of sn-glycerol 3-phosphate to form 1-acyl-sn-glycerol 3-phosphate (lysophosphatidic acid or LPA). Third, the enzyme 1-acyl-sn-glycerol-3-phosphate acyltransferase converts LPA into phosphatidic acid (PA or 1,2-diacyl-sn-glycerol 3-phosphate) by esterifying an acyl-group to the sn-2 position of the glycerol backbone. PA is then transferred to the inner mitochondrial membrane to continue cardiolipin synthesis. Fourth, magnesium-dependent phosphatidate cytidylyltransferase catalyzes the conversion of PA into CDP-diacylglycerol. Fifth, CDP-diacylglycerol--glycerol-3-phosphate 3-phosphatidyltransferase synthesizes phosphatidylglycerophosphate (PGP). Sixth, phosphatidylglycerophosphatase and protein-tyrosine phosphatase dephosphorylates PGP to form phosphatidylglycerol (PG). Last, cardiolipin synthase catalyzes the synthesis of cardiolipin by transferring a phosphatidyl group from a second CDP-diacylglycerol to PG. It requires a divalent metal cation cofactor.

## Reactions among these elements
1. Dihydroxyacetone phosphate + NADH => Glycerol 3-phosphate + NAD; catalysed by Glycerol-3-phosphate dehydrogenase [NAD(+)], cytoplasmic (GPD1)
2. Tetradecanoyl-CoA  + Glycerol 3-phosphate => Coenzyme A + LysoPA(14:0/0:0); catalysed by Glycerol-3-phosphate acyltransferase (GPAM), glycerol-3-phosphate acyltransferase

## Proteins
Glycerol-3-phosphate dehydrogenase [NAD(+)], cytoplasmic (GPD1, P21695); 1-Acyl-sn-glycerol-3-phosphate acyltransferase epsilon (AGPAT5, Q9NUQ2); Phosphatidate cytidylyltransferase 2 (CDS2, O95674); CDP-diacylglycerol--glycerol-3-phosphate 3-phosphatidyltransferase, mitochondrial (PGS1, Q32NB8); Phosphatidylglycerophosphatase and protein-tyrosine phosphatase 1 (PTPMT1, Q8WUK0); Cardiolipin synthase (CRLS1, Q9UJA2); Glycerol-3-phosphate acyltransferase

## Genes in the diagram
GPAM

## Metabolites
CDP-DG(i-16:0/a-17:0); Coenzyme A; Cytidine monophosphate; Cytidine triphosphate; Dihydroxyacetone phosphate; Glycerol 3-phosphate; Hydrogen Ion; Isotetradecanoyl-CoA; LysoPA(14:0/0:0); NAD; NADH; PG(16:0/16:0); Phosphate; Pyrophosphate; Tetradecanoyl-CoA ; Water

## References
PMID 16678169, PMID 21173190, PMID 22409430, PMID 16460752